Fatty acid biosynthesis in Ligilactobacillus murinus
Subsystem of Lactobacillus murinus strain UBA3408 (Tjmoutinho/Lactobacillus), a genome-scale metabolic model of Ligilactobacillus murinus. It holds 9 reactions and 1 gene.
The model file names no subsystems; reactions are grouped by the subsystem or pathway that their identifiers have in BiGG, VMH, KEGG or MetaCyc, so a group may be only a fragment of its pathway.

- Butyryl-ACP + Malonyl-acyl-carrierprotein- -> CO2 + 3-Oxohexanoyl-[acp] + ACP in the cytosol. butyryl-[acyl-carrier protein]:malonyl-[acyl-carrier-protein] C-acyltransferase (decarboxylating) (EC 2.3.1.179, 2.3.1.180, 2.3.1.41), encoded by 1622_._18_._peg_._623.
- Malonyl-acyl-carrierprotein- + Acetyl-ACP <-> CO2 + Acetoacetyl-ACP + ACP in the cytosol. Acyl-[acyl-carrier-protein]:malonyl-[acyl-carrier-protein] C-acyltransferase (decarboxylating) (EC 2.3.1.179, 2.3.1.180, 2.3.1.41), encoded by 1622_._18_._peg_._623.
- Acetyl-CoA + ACP <-> CoA + Acetyl-ACP in the cytosol. acetyl-CoA:[acyl-carrier-protein] S-acetyltransferase (EC 2.3.1.179, 2.3.1.180, 2.3.1.38), encoded by 1622_._18_._peg_._623.
- ocdca + ACP -> H2O + Octadecanoyl-ACP in the cytosol. fatty-acyl-ACP hydrolase (EC 3.1.2.14), no gene assigned.
- H+ + Hexanoyl-ACP + Malonyl-acyl-carrierprotein- -> CO2 + 3-oxooctanoyl-acp + ACP in the cytosol. hexanoyl-[acyl-carrier protein]:malonyl-[acyl-carrier-protein] C-acyltransferase (decarboxylating) (EC 2.3.1.179, 2.3.1.180, 2.3.1.41), encoded by 1622_._18_._peg_._623.
- Decanoyl-ACP + Malonyl-acyl-carrierprotein- -> CO2 + 3-oxododecanoyl-acp + ACP in the cytosol. Decanoyl-[acyl-carrier protein]:malonyl-[acyl-carrier-protein] C-acyltransferase (decarboxylating) (EC 2.3.1.179, 2.3.1.180, 2.3.1.41), encoded by 1622_._18_._peg_._623.
- Dodecanoyl-ACP + Malonyl-acyl-carrierprotein- -> CO2 + 3-oxotetradecanoyl-acp + ACP in the cytosol. dodecanoyl-[acyl-carrier-protein]:malonyl-[acyl-carrier-protein] C-acyltransferase (decarboxylating) (EC 2.3.1.179, 2.3.1.180, 2.3.1.41), encoded by 1622_._18_._peg_._623.
- Myristoyl-ACP + Malonyl-acyl-carrierprotein- -> CO2 + 3-oxohexadecanoyl-acp + ACP in the cytosol. Tetradecanoyl-[acyl-carrier protein]:malonyl-[acyl-carrier-protein] C-acyltransferase (decarboxylating) (EC 2.3.1.179, 2.3.1.180, 2.3.1.41), encoded by 1622_._18_._peg_._623.
- Octanoyl-ACP + Malonyl-acyl-carrierprotein- -> CO2 + 3-oxodecanoyl-acp + ACP in the cytosol. Octanoyl-[acyl-carrier protein]:malonyl-[acyl-carrier-protein] C-acyltransferase (decarboxylating) (EC 2.3.1.179, 2.3.1.180, 2.3.1.41), encoded by 1622_._18_._peg_._623.